Phenylobacterium-zucineum (paromita98/RECONSTRUCTION-OF-GENOME-SCALE-METABOLIC-MODEL): crotonyl-CoA/ethylmalonyl-CoA/hydroxybutyryl-CoA cycle (engineered)
Organism: Phenylobacterium zucineum
8 reactions and 3 genes.

1. acetyl-CoA:glyoxylate C-acetyltransferase (thioester-hydrolysing, carboxymethyl-forming), EC 2.3.3.9, 4.1.3.2
   H2O + Glyoxalate + Acetyl-CoA → H+ + CoA + L-Malate  (cytosol)
   Genes: NC_011144_1_3642206_3643801

2. (R)-Methylmalonyl-CoA CoA-carbonylmutase, EC 5.4.99.2
   L-methylmalonyl-CoA ⇌ Succinyl-CoA  (cytosol)
   Genes: NC_011144_1_1244945_1242816

3. Methylmalonyl-CoA epimerase, EC 5.1.99.1
   L-methylmalonyl-CoA ⇌ D-methylmalonyl-CoA  (cytosol)

4. acyl-CoA oxidase (octadecanoyl-CoA), peroxisomal, EC 1.3.3.6
   H+ + O2 + strcoa → H2O2 + (2E)-Octadecenoyl-CoA  (cytosol)
   Genes: NC_011144_1_287125_285953

5. acyl-CoA oxidase (hexadecanoyl-CoA), peroxisomal, EC 1.3.3.6
   O2 + Palmitoyl-CoA → H2O2 + (2E)-Hexadecenoyl-CoA  (cytosol)
   Genes: NC_011144_1_287125_285953

6. acyl-CoA oxidase, EC 1.3.3.6
   O2 + Myristoyl-CoA → H2O2 + (2E)-Tetradecenoyl-CoA  (cytosol)
   Genes: NC_011144_1_287125_285953

7. acyl-CoA oxidase (dodecanoyl-CoA), peroxisomal, EC 1.3.3.6
   O2 + Lauroyl-CoA → H2O2 + (2E)-Dodecenoyl-CoA  (cytosol)
   Genes: NC_011144_1_287125_285953

8. acyl-CoA oxidase (decanoyl-CoA), peroxisomal, EC 1.3.3.6
   O2 + Decanoyl-CoA → H2O2 + (2E)-Decenoyl-CoA  (cytosol)
   Genes: NC_011144_1_287125_285953

Genes: NC_011144_1_3642206_3643801, NC_011144_1_1244945_1242816, NC_011144_1_287125_285953